Limonene and pinene degradation in Streptococcus pyogenes MGAS10394
Subsystem of 286636.3 (emmamglass/PATHGENN), a genome-scale metabolic model of Streptococcus pyogenes MGAS10394. It holds 5 reactions and 3 genes.
The model file names no subsystems; reactions are grouped by the subsystem or pathway that their identifiers have in BiGG, VMH, KEGG or MetaCyc, so a group may be only a fragment of its pathway.
Gene identifiers with a prefix, such as sesp:BN6_21310, appear to be sequence matches in KEGG and can belong to other species.

1. limonene,NADPH:oxygen oxidoreductase, EC 1.14.13.107
   (+)-Limonene + NADPH + O2 + H+ → Limonene oxide + H2O + NADP  (cytosol)
   Genes: sesp:BN6_21310

2. (S)-limonene,NADH:oxygen oxidoreductase, EC 1.14.13.107
   Limonene + NADH + O2 + H+ → (4S)-Limonene-1,2-epoxide + H2O + NAD  (cytosol)
   Genes: sesp:BN6_21310

3. Limonene 1,2-Monooxygenase, EC 1.14.13.107
   NADH + O2 + H+ + (+)-Limonene → H2O + NAD + Limonene oxide  (cytosol)
   Genes: sesp:BN6_21310

4. (S)-limonene,NADPH:oxygen oxidoreductase, EC 1.14.13.107
   NADPH + O2 + H+ + Limonene → H2O + NADP + (4S)-Limonene-1,2-epoxide  (cytosol)
   Genes: sesp:BN6_21310

5. 4-isopropenyl-7-methyloxepan-2-one lactonohydrolase, EC 3.1.1.83
   (4S,7R)-4-Isopropenyl-7-methyl-2-oxo-oxepanone + H2O → (3S)-6-Hydroxy-3-isopropenyl-heptanoate + H+  (cytosol)
   Genes: sequ:Q426_07040 or spz:M5005_Spy1069

Genes: sesp:BN6_21310, sequ:Q426_07040, spz:M5005_Spy1069